Cardiolipin Biosynthesis CL(18:2(9Z,12Z)/20:3(11Z,14Z,17Z)/22:5(7Z,10Z,13Z,16Z,19Z)/22:5(7Z,10Z,13Z,16Z,19Z)) (PW249966)

Organism: Homo sapiens
Category: Metabolic

Reactions among these elements:
1. Dihydroxyacetone phosphate + NADH => Glycerol 3-phosphate + NAD; enzyme: Glycerol-3-phosphate dehydrogenase [NAD(+)], cytoplasmic (GPD1)
2. Linoleoyl-CoA + Glycerol 3-phosphate => Coenzyme A + LysoPA(18:2(9Z,12Z)/0:0); enzyme: Glycerol-3-phosphate acyltransferase (GPAM), glycerol-3-phosphate acyltransferase

Proteins:
Glycerol-3-phosphate dehydrogenase [NAD(+)], cytoplasmic (GPD1, P21695); 1-Acyl-sn-glycerol-3-phosphate acyltransferase epsilon (AGPAT5, Q9NUQ2); Phosphatidate cytidylyltransferase 2 (CDS2, O95674); CDP-diacylglycerol--glycerol-3-phosphate 3-phosphatidyltransferase, mitochondrial (PGS1, Q32NB8); Phosphatidylglycerophosphatase and protein-tyrosine phosphatase 1 (PTPMT1, Q8WUK0); Cardiolipin synthase (CRLS1, Q9UJA2); Glycerol-3-phosphate acyltransferase

Genes in the diagram:
GPAM

Metabolites:
CDP-DG(22:5(7Z,10Z,13Z,16Z,19Z)/22:5(7Z,10Z,13Z,16Z,19Z)); Coenzyme A; Cytidine monophosphate; Cytidine triphosphate; Dihydroxyacetone phosphate; Eicosatrienoyl-CoA; Glycerol 3-phosphate; Hydrogen Ion; Linoleoyl-CoA; LysoPA(18:2(9Z,12Z)/0:0); NAD; NADH; PG(16:0/16:0); Phosphate; Pyrophosphate; Water

Description:
Cardiolipin (CL) is an important component of the inner mitochondrial membrane where it constitutes about 20% of the total lipid composition. It is essential for the optimal function of numerous enzymes that are involved in mitochondrial energy metabolism (Wikipedia). Cardiolipin biosynthesis occurs mainly in the mitochondria, but there also exists an alternative synthesis route for CDP-diacylglycerol that takes place in the endoplasmic reticulum. This second route may supplement this pathway. All membrane-localized enzymes are coloured dark green in the image. First, dihydroxyacetone phosphate (or glycerone phosphate) from glycolysis is used by the cytosolic enzyme glycerol-3-phosphate dehydrogenase [NAD(+)] to synthesize sn-glycerol 3-phosphate. Second, the mitochondrial outer membrane enzyme glycerol-3-phosphate acyltransferase esterifies an acyl-group to the sn-1 position of sn-glycerol 3-phosphate to form 1-acyl-sn-glycerol 3-phosphate (lysophosphatidic acid or LPA). Third, the enzyme 1-acyl-sn-glycerol-3-phosphate acyltransferase converts LPA into phosphatidic acid (PA or 1,2-diacyl-sn-glycerol 3-phosphate) by esterifying an acyl-group to the sn-2 position of the glycerol backbone. PA is then transferred to the inner mitochondrial membrane to continue cardiolipin synthesis. Fourth, magnesium-dependent phosphatidate cytidylyltransferase catalyzes the conversion of PA into CDP-diacylglycerol. Fifth, CDP-diacylglycerol--glycerol-3-phosphate 3-phosphatidyltransferase synthesizes phosphatidylglycerophosphate (PGP). Sixth, phosphatidylglycerophosphatase and protein-tyrosine phosphatase dephosphorylates PGP to form phosphatidylglycerol (PG). Last, cardiolipin synthase catalyzes the synthesis of cardiolipin by transferring a phosphatidyl group from a second CDP-diacylglycerol to PG. It requires a divalent metal cation cofactor.

References:
PMID 16678169, PMID 21173190, PMID 22409430, PMID 16460752